Cardiolipin Biosynthesis CL(18:2(9Z,12Z)/20:4(5Z,8Z,11Z,14Z)/18:2(9Z,12Z)/18:4(6Z,9Z,12Z,15Z)) (SMP0218200)

Organism: Homo sapiens
Category: Metabolite Pathway / Metabolic

Description:
Cardiolipin (CL) is an important component of the inner mitochondrial membrane where it constitutes about 20% of the total lipid composition. It is essential for the optimal function of numerous enzymes that are involved in mitochondrial energy metabolism (Wikipedia). Cardiolipin biosynthesis occurs mainly in the mitochondria, but there also exists an alternative synthesis route for CDP-diacylglycerol that takes place in the endoplasmic reticulum. This second route may supplement this pathway. All membrane-localized enzymes are coloured dark green in the image. First, dihydroxyacetone phosphate (or glycerone phosphate) from glycolysis is used by the cytosolic enzyme glycerol-3-phosphate dehydrogenase [NAD(+)] to synthesize sn-glycerol 3-phosphate. Second, the mitochondrial outer membrane enzyme glycerol-3-phosphate acyltransferase esterifies an acyl-group to the sn-1 position of sn-glycerol 3-phosphate to form 1-acyl-sn-glycerol 3-phosphate (lysophosphatidic acid or LPA). Third, the enzyme 1-acyl-sn-glycerol-3-phosphate acyltransferase converts LPA into phosphatidic acid (PA or 1,2-diacyl-sn-glycerol 3-phosphate) by esterifying an acyl-group to the sn-2 position of the glycerol backbone. PA is then transferred to the inner mitochondrial membrane to continue cardiolipin synthesis. Fourth, magnesium-dependent phosphatidate cytidylyltransferase catalyzes the conversion of PA into CDP-diacylglycerol. Fifth, CDP-diacylglycerol--glycerol-3-phosphate 3-phosphatidyltransferase synthesizes phosphatidylglycerophosphate (PGP). Sixth, phosphatidylglycerophosphatase and protein-tyrosine phosphatase dephosphorylates PGP to form phosphatidylglycerol (PG). Last, cardiolipin synthase catalyzes the synthesis of cardiolipin by transferring a phosphatidyl group from a second CDP-diacylglycerol to PG. It requires a divalent metal cation cofactor.

References:
PMID 16678169, PMID 21173190, PMID 22409430, PMID 18238778, PMID 16460752, PMID 24549054, PMID 7772607, PMID 14702039, PMID 17974005